One subsystem of Path2Models BMID000000142099, a genome-scale metabolic model of Ignavibacterium album (strain DSM 19864 / JCM 16511 / NBRC 101810 / Mat9-16): 7 reactions and 9 genes.
The model assigns no subsystems; reactions are grouped by the KEGG pathway of their KEGG reaction, so a group may be only a fragment of its pathway. Arrows are two-way because the pipeline did not curate directions.

1. Biotinyl-5'-AMP:apo-[carboxylase] ligase (AMP-forming), EC 6.3.4.10, 6.3.4.11, 6.3.4.15, 6.3.4.9
   H(+) + AMP + Holo-[carboxylase] ⇌ biotinyl-5'-AMP + Apo-[carboxylase]  (intracellular)
   Genes: IALB_1912

2. biotin:CoA ligase (AMP-forming), EC 6.2.1.11, 6.3.4.10, 6.3.4.11, 6.3.4.15, 6.3.4.9
   H(+) + ATP + biotin ⇌ diphosphate(3-) + biotinyl-5'-AMP  (intracellular)
   Genes: IALB_1912

3. dethiobiotin:sulfur sulfurtransferase, EC 2.8.1.6
   2 H(+) + dethiobiotin(1-) + 2 S-adenosyl-L-methionine + 2 e(-) + a sulfur acceptor ⇌ biotin + 2 5'-deoxyadenosine + 2 L-methionine zwitterion  (intracellular)
   Genes: IALB_0525

4. 3-hydroxyglutaryl-[acp]-methyl-ester:NADP+ oxidoreductase, EC 1.1.1.100
   H(+) + NADPH + 3-Ketoglutaryl-[acp] methyl ester ⇌ NADP(+) + 3-Hydroxyglutaryl-[acp] methyl ester  (intracellular)
   Genes: IALB_0439 or IALB_1278 or IALB_1990 or IALB_2242 or IALB_3061

5. 3-hydroxypimeloyl-[acp]-methyl-ester:NADP+ oxidoreductase, EC 1.1.1.100
   H(+) + NADPH + 3-Ketopimeloyl-[acp] methyl ester ⇌ NADP(+) + 3-Hydroxypimeloyl-[acp] methyl ester  (intracellular)
   Genes: IALB_0439 or IALB_1278 or IALB_1990 or IALB_2242 or IALB_3061

6. glutaryl-[acp]-methyl-ester:malonyl-[acyl-carrier protein] C-acyltransferase (decarboxylating), EC 2.3.1.179, 2.3.1.41
   CO(2) + holo-[acyl-carrier protein] + 3-Ketopimeloyl-[acp] methyl ester ⇌ carboxyacetyl-[acyl-carrier protein] + Glutaryl-[acp] methyl ester  (intracellular)
   Genes: IALB_0953 or IALB_1988

7. malonyl-[acyl-carrier protein]-methyl-ester:malonyl-[acyl-carrier protein] C-acyltransferase, EC 2.3.1.179, 2.3.1.41
   CO(2) + holo-[acyl-carrier protein] + 3-Ketoglutaryl-[acp] methyl ester ⇌ carboxyacetyl-[acyl-carrier protein] + Malonyl-[acp] methyl ester  (intracellular)
   Genes: IALB_0953 or IALB_1988

Subsystem: Biotin metabolism